Pathway: RNA degradation - Marinobacter sp. BSs20148
KEGG pathway mbs03018
Organism: Marinobacter sp. BSs20148 (Prokaryotes > Bacteria > other Gammaproteobacteria > Marinobacter)
Derived from the reference map by orthology, which does not show that the pathway is active here.
Class: Genetic Information Processing > Folding, sorting and degradation

## Genes
  rne (MRBBS_2471): Ribonuclease E [K08300; EC 3.1.26.12]
  rhlB (MRBBS_2387): ATP-dependent RNA helicase rhlB [K03732; EC 5.6.2.7]
  eno (MRBBS_1431): Enolase [K01689; EC 4.2.1.11]
  pnp (MRBBS_3333): Polyribonucleotide nucleotidyltransferase [K00962; EC 2.7.7.8]
  rhlE (MRBBS_3719): ATP-dependent RNA helicase rhlE [K11927; EC 5.6.2.7]
  rnr (MRBBS_0821): Ribonuclease R [K12573; EC 3.1.13.1]
  rnr (MRBBS_3701): Ribonuclease R [K12573; EC 3.1.13.1]
  deaD (MRBBS_0794): ATP-dependent RNA helicase DeaD [K05592; EC 5.6.2.7]
  recQ (MRBBS_2000): ATP-dependent DNA helicase recQ [K03654; EC 5.6.2.4]
  rho (MRBBS_3009): Transcription termination factor Rho [K03628]
  rho (MRBBS_0495): Transcription termination factor Rho [K03628]
  MRBBS_0278: metallo-beta-lactamase family protein [K12574; EC 3.1.-.-]
  dnaK (MRBBS_3352): Chaperone protein DnaK [K04043]
  groL (MRBBS_0963): 60 kDa chaperonin [K04077; EC 5.6.1.7]
  hfq (MRBBS_2753): Protein hfq [K03666]
  ppk (MRBBS_3577): Polyphosphate kinase [K00937; EC 2.7.4.1]
  pcnB (MRBBS_0572): Poly(A) polymerase [K00970; EC 2.7.7.19]
